AGORA2 Salmonella enterica subsp enterica serovar Heidelberg str CFSAN00328: Heme synthesis
Organism: Salmonella enterica subsp enterica serovar Heidelberg str CFSAN00328
9 reactions and 8 genes.

- Fe2+ + Protoporphyrin => 2 H+ + Protoheme in the cytosol. Ferrochelatase, Cytosol, encoded by CFSAN00328_RS35210.
- Farnesyl diphosphate + H2O + Protoheme => Heme O + Diphosphate in the cytosol. Heme O synthase (EC 2.5.1.-), encoded by CFSAN00328_RS34965.
- L-Glutamate 1-semialdehyde <=> 5-Amino-4-oxopentanoate in the cytosol. glutamate-1-semialdehyde aminotransferase (EC 5.4.3.8), encoded by CFSAN00328_RS30630.
- 2 5-Amino-4-oxopentanoate => 2 H2O + H+ + Porphobilinogen in the cytosol. Porphobilinogen Synthase (EC 4.2.1.24), encoded by CFSAN00328_RS34625.
- H2O + 4 Porphobilinogen => Hydroxymethylbilane + 4 Ammonium in the cytosol. Hydroxymethylbilane Synthase (EC 2.5.1.61, 4.3.1.8), encoded by CFSAN00328_RS39350.
- Hydroxymethylbilane => H2O + Uroporphyrinogen III in the cytosol. Uroporphyrinogen-Iii Synthase (EC 4.2.1.75), encoded by CFSAN00328_RS39355.
- 4 H+ + Uroporphyrinogen III => 4 CO2 + Coproporphyrinogen III in the cytosol. Uroporphyrinogen Decarboxylase (Uroporphyrinogen Iii) (EC 4.1.1.37), encoded by CFSAN00328_RS27990.
- Coproporphyrinogen III + 2 H+ + O2 => 2 CO2 + 2 H2O + Protoporphyrinogen IX in the cytosol. Coproporphyrinogen Oxidase (O2 Required) (EC 1.3.3.3), encoded by CFSAN00328_RS33525.
- UroporphyrinogenI + 4 H+ => 4 CO2 + Coproporphyrinogen I in the cytosol. uroporphyrinogen decarboxylase (uroporphyrinogen I) (EC 4.1.1.37), encoded by CFSAN00328_RS27990.

Genes: CFSAN00328_RS33525, CFSAN00328_RS35210, CFSAN00328_RS30630, CFSAN00328_RS34965, CFSAN00328_RS39350, CFSAN00328_RS34625, CFSAN00328_RS39355, CFSAN00328_RS27990